One subsystem of Lactobacillus paracasei subsp. paracasei Lpp120 (Tjmoutinho/Lactobacillus), a genome-scale metabolic model of Lacticaseibacillus paracasei subsp. paracasei Lpp120: 11 reactions and 7 genes.
The model file names no subsystems; reactions are grouped by the subsystem or pathway that their identifiers have in BiGG, VMH, KEGG or MetaCyc, so a group may be only a fragment of its pathway.

- NADP + 5-Methyltetrahydrofolate <=> NADPH + H+ + 5-10-Methylenetetrahydrofolate in the cytosol. 5-methyltetrahydrofolate:NADP+ oxidoreductase (EC 1.5.1.20), encoded by 1256223_._3_._peg_._1889.
- NADP + 5-10-Methylenetetrahydrofolate <=> NADPH + 5-10-Methenyltetrahydrofolate in the cytosol. 5,10-methylenetetrahydrofolate:NADP+ oxidoreductase (EC 1.5.1.5), encoded by 1256223_._3_._peg_._1678 and 1256223_._3_._peg_._1678.
- H2O + 5-10-Methenyltetrahydrofolate <=> H+ + 10-Formyltetrahydrofolate in the cytosol. 5,10-Methenyltetrahydrofolate 5-hydrolase(decyclizing) (EC 3.5.4.9), encoded by 1256223_._3_._peg_._398 or (1256223_._3_._peg_._1678 and 1256223_._3_._peg_._1678).
- ATP + Formate + Tetrahydrofolate <=> ADP + Phosphate + 10-Formyltetrahydrofolate in the cytosol. Formate:tetrahydrofolate ligase (ADP-forming) (EC 6.3.4.3), encoded by 1256223_._3_._peg_._398.
- 2 H+ + Tetrahydrofolate + N-Formyl-GAR <=> H2O + 5-10-Methenyltetrahydrofolate + GAR in the cytosol. rxn03005 (EC 2.1.2.2), encoded by 1256223_._3_._peg_._2704.
- H2O + 5-10-Methenyltetrahydrofolate <=> H+ + 5-Formyltetrahydrofolate in the cytosol. S-Aminomethyldihydrolipoylprotein:(6S)-tetrahydrofolate aminomethyltransferase (ammonia-forming) (EC 2.1.2.10), encoded by 1256223_._3_._peg_._2704.
- L-Glutamate + 5-Formyltetrahydrofolate <=> H+ + Tetrahydrofolate + N-Formyl-L-glutamate in the cytosol. 5-Formyltetrahydrofolate:L-glutamate N-formiminotransferase (EC 2.1.2.5), encoded by 1256223_._3_._peg_._1693.
- NADP + Tetrahydrofolate <=> NADPH + H+ + Dihydrofolate in the cytosol. 5,6,7,8-Tetrahydrofolate:NADP+ oxidoreductase (EC 1.5.1.3), encoded by 1256223_._3_._peg_._2152.
- NADP + Dihydrofolate <=> NADPH + H+ + Folate in the cytosol. Dihydrofolate:NADP+ oxidoreductase (EC 1.5.1.3), encoded by 1256223_._3_._peg_._2152.
- ATP + 5-Formyltetrahydrofolate => ADP + Phosphate + 5-10-Methenyltetrahydrofolate in the cytosol. 5-Formyltetrahydrofolate cyclo-ligase (ADP-forming) (EC 6.3.3.2), encoded by 1256223_._3_._peg_._537.
- NAD + 5-Methyltetrahydrofolate <=> NADH + H+ + 5-10-Methylenetetrahydrofolate in the cytosol. 5-methyltetrahydrofolate:NAD+ oxidoreductase (EC 1.5.1.20), encoded by 1256223_._3_._peg_._1889.

Subsystem: One carbon pool by folate